Reactions with no subsystem in Porphyromonas gingivicanis JCM 15907
Subsystem of EMBL GEMs Porphyromonas gingivicanis JCM 15907, a genome-scale metabolic model of Porphyromonas gingivicanis JCM 15907. It holds 11 reactions and 3 genes.

- (S)-3-Hydroxydodecanoyl-CoA <=> H2O + Trans Dodec 2 enoyl CoA in the cytosol. 3 hydroxyacyl CoA dehydratase  3 hydroxydodecanoyl CoA, no gene assigned.
- Acetoacetyl-CoA + H+ + NADH <=> NAD+ + S 3 Hydroxybutyryl CoA in the cytosol. 3 hydroxyacyl CoA dehydrogenase  acetoacetyl CoA, no gene assigned.
- S 3 Hydroxybutyryl CoA <=> Crotonoyl-CoA + H2O in the cytosol. 3 hydroxyacyl CoA dehydratase  3 hydroxybutanoyl CoA, no gene assigned.
- 5-Formamido-1-(5-phospho-D-ribosyl)imidazole-4-carboxamide => H2O + IMP in the cytosol. IMP cyclohydrolase (EC 3.5.4.10), encoded by WP_025842465.1.
- CTP + 3-Deoxy-D-manno-2-octulosonate => CMP-3-deoxy-D-manno-octulosonate + Diphosphate in the cytosol. KDOCT (EC 2.7.7.38), no gene assigned.
- 3-Phospho-D-glyceroyl phosphate + ADP <=> 3-Phospho-D-glycerate + ATP in the cytosol. Phosphoglycerate kinase, encoded by WP_025842276.1.
- 0.000215957 10-Formyltetrahydrofolate + 0.497466 L-Alanine + 0.000215957 S-Adenosyl-L-methionine + 0.286451 L-Arginine + 0.233442 L-Asparagine + 0.233442 L-Aspartate + 52.4155 ATP + 0.00504062 Calcium + 0.00504062 Chloride + 0.000557809 CoA + 9.68419e-05 Co2+ + 0.129292 CTP + 0.000686609 Cu2+ + 0.0886878 L-Cysteine + 0.0253397 DATP + 0.0261638 DCTP + 0.0261638 DGTP + 0.0253397 DTTP + 0.000215957 FAD + 0.00650293 Fe2+ + 0.00756142 Fe3+ + 0.254849 L-Glutamine + 0.254849 L-Glutamate + 0.59329 Glycine + 0.208303 GTP + 47.0666 H2O + 0.0917461 L-Histidine + 0.281354 L-Isoleucine + 0.189029 Potassium + 0.436303 L-Leucine + 0.332324 L-Lysine + 0.148832 L-Methionine + 0.00840103 Magnesium + 0.000215957 5,10-Methylenetetrahydrofolate + 0.000669178 Mn2+ + 9.68419e-05 Menaquinol 8 + 0.00177318 NAD+ + 0.000432883 NADP+ + 0.179414 L-Phenylalanine + 0.214074 L-Proline + 0.000215957 Pyridoxal 5'-phosphate + 0.000215957 Riboflavin + 0.208977 L-Serine + 0.004201 Sulfate + 0.000215957 5,6,7,8-Tetrahydrofolate + 0.000215957 Thiamine diphosphate + 0.245675 L-Threonine + 0.0550478 L-Tryptophan + 0.133541 L-Tyrosine + 0.0968419 Undecaprenyl-diphospho-N-acetylmuramoyl-(N-acetylglucosamine)-L-ala-D-glu-meso-2,6-diaminopimeloyl-D-ala-D-ala + 0.139553 UTP + 0.409798 L-Valine + 0.000330231 Zinc => 52.2462 ADP + 52.2462 H+ + 52.242 Phosphate + 0.749462 Diphosphate in the cytosol. Biomass reaction, no gene assigned.
- H2O + L Cystathionine => L-Homocysteine + Ammonium + Pyruvate in the cytosol. Cystathionine b lyase, no gene assigned.
- L-Homocysteine + L-Serine => H2O + L Cystathionine in the cytosol. Cystathionine b synthase, no gene assigned.
- CoA + Pyruvate + Ferredoxin (oxidized form 4:2) <=> Acetyl-CoA + CO2 + H+ + Ferredoxin (reduced form 4:2) in the cytosol. Pyruvate synthase, no gene assigned.
- H+ + NADH + 2 NADP+ + Ferredoxin (reduced form 4:2) => NAD+ + 2 NADPH + Ferredoxin (oxidized form 4:2) in the cytosol. Ferredoxin : nadp reductase, encoded by WP_025842863.1.